Pantothenate and CoA biosynthesis in Saccharomyces cerevisiae S288C
Subsystem of yeast801 (daiki-ida/FastKnock), a genome-scale metabolic model of Saccharomyces cerevisiae S288C. It holds 23 reactions and 18 genes.

- 2-oxobutanoate + H+ + pyruvate => (S)-2-acetyl-2-hydroxybutanoate + carbon dioxide in the mitochondrion. 2-aceto-2-hydroxybutanoate synthase (EC 2.2.1.6), encoded by (ILV6 [YCL009C] and ILV2 [YMR108W]) or ILV2 [YMR108W]. PMID 8972574.
- (S)-2-acetyl-2-hydroxybutanoate + H+ + NADPH => (2R,3R)-2,3-dihydroxy-3-methylpentanoate + NADP(+) in the mitochondrion. ketol-acid reductoisomerase (2-aceto-2-hydroxybutanoate) (EC 1.1.1.86), encoded by ILV5 [YLR355C]. PMID 3027658.
- (2R,3R)-2,3-dihydroxy-3-methylpentanoate => (S)-3-methyl-2-oxopentanoate + H2O in the mitochondrion. dihydroxy-acid dehydratase (2,3-dihydroxy-3-methylpentanoate) (EC 4.2.1.9), encoded by ILV3 [YJR016C]. PMID 14576278.
- 2-oxoglutarate + L-isoleucine <=> (S)-3-methyl-2-oxopentanoate + L-glutamate in the mitochondrion. isoleucine transaminase (EC 2.6.1.42), encoded by BAT1 [YHR208W]. PMID 8798704.
- 2-oxoglutarate + L-leucine <=> 4-methyl-2-oxopentanoate + L-glutamate in the mitochondrion. leucine transaminase (EC 2.6.1.42), encoded by BAT1 [YHR208W]. PMID 8798704.
- 2-oxoglutarate + L-valine <=> 3-methyl-2-oxobutanoate + L-glutamate in the mitochondrion. valine transaminase, mitochondiral (EC 2.6.1.42), encoded by BAT1 [YHR208W]. PMID 9748245.
- 3-methyl-2-oxobutanoate + 5,10-methylenetetrahydrofolate + H2O => 2-dehydropantoate + THF in the mitochondrion. 3-methyl-2-oxobutanoate hydroxymethyltransferase (EC 2.1.2.11), encoded by ECM31 [YBR176W].
- 2-dehydropantoate + H+ + NADPH => (R)-pantoate + NADP(+) in the cytoplasm. 2-dehydropantoate 2-reductase (EC 1.1.1.169), encoded by PAN5 [YHR063C].
- (R)-pantoate + ATP + beta-alanine => (R)-pantothenate + AMP + diphosphate + H+ in the cytoplasm. pantothenate synthase (EC 6.3.2.1), encoded by PAN6 [YIL145C].
- (R)-pantothenate + ATP => (R)-4'-phosphopantothenic acid + ADP + H+ in the cytoplasm. pantothenate kinase (EC 2.7.1.33), encoded by CAB1 [YDR531W].
- (R)-4'-phosphopantothenic acid + CTP + L-cysteine => CMP + diphosphate + H+ + N-[(R)-4-phosphonopantothenoyl]-L-cysteine in the cytoplasm. phosphopantothenate-cysteine ligase (EC 6.3.2.5), encoded by CAB2 [YIL083C].
- H+ + N-[(R)-4-phosphonopantothenoyl]-L-cysteine => carbon dioxide + pantetheine 4'-phosphate in the cytoplasm. phosphopantothenoylcysteine decarboxylase (EC 4.1.1.36), encoded by (CAB3 [YKL088W] and SIS2 [YKR072C] and VHS3 [YOR054C]) or (CAB3 [YKL088W] and SIS2 [YKR072C]) or (CAB3 [YKL088W] and VHS3 [YOR054C]) or CAB3 [YKL088W].
- ATP + H+ + pantetheine 4'-phosphate => 3'-dephospho-CoA + diphosphate in the cytoplasm. pantetheine-phosphate adenylyltransferase (EC 2.7.7.3), encoded by CAB4 [YGR277C]. PMID 19266201.
- (2S)-2-isopropyl-3-oxosuccinate + H+ => 4-methyl-2-oxopentanoate + carbon dioxide in the cytoplasm. 2-oxo-4-methyl-3-carboxypentanoate decarboxylation (EC 2.6.1.42), encoded by BAT2 [YJR148W].
- 2-oxoglutarate + L-leucine <=> 4-methyl-2-oxopentanoate + L-glutamate in the cytoplasm. leucine transaminase (EC 2.6.1.42), encoded by BAT2 [YJR148W]. PMID 9748245.
- 2-oxoglutarate + L-isoleucine <=> (S)-3-methyl-2-oxopentanoate + L-glutamate in the cytoplasm. isoleucine transaminase (EC 2.6.1.42), encoded by BAT2 [YJR148W]. PMID 8798704.
- 2-oxoglutarate + L-valine <=> 3-methyl-2-oxobutanoate + L-glutamate in the cytoplasm. valine transaminase (EC 2.6.1.42), encoded by BAT2 [YJR148W]. PMID 9748245.
- (2S)-2-isopropyl-3-oxosuccinate + H+ => 4-methyl-2-oxopentanoate + carbon dioxide in the mitochondrion. 2-oxo-4-methyl-3-carboxypentanoate decarboxylation (EC 2.6.1.42), encoded by BAT1 [YHR208W].
- H+ + 2 pyruvate => 2-acetyllactic acid + carbon dioxide in the mitochondrion. acetolactate synthase (EC 2.2.1.6), encoded by (ILV6 [YCL009C] and ILV2 [YMR108W]) or ILV2 [YMR108W]. PMID 8972574.
- 2-acetyllactic acid + H+ + NADPH => (R)-2,3-dihydroxy-3-methylbutanoate + NADP(+) in the mitochondrion. acetohydroxy acid isomeroreductase (EC 1.1.1.86), encoded by ILV5 [YLR355C]. PMID 8972574.
- (R)-2,3-dihydroxy-3-methylbutanoate => 3-methyl-2-oxobutanoate + H2O in the mitochondrion. dihydroxy-acid dehydratase (2,3-dihydroxy-3-methylbutanoate) (EC 4.2.1.9), encoded by ILV3 [YJR016C]. PMID 14576278.
- 3'-dephospho-CoA + ATP => ADP + coenzyme A + H+ in the mitochondrion. dephospho-CoA kinase (EC 2.7.1.24), encoded by CAB5 [YDR196C].
- ATP + H+ + L-2-aminoadipate + NADPH => AMP + diphosphate + L-allysine + NADP(+) in the cytoplasm. L-aminoadipate-semialdehyde dehydrogenase (NADPH) (EC 1.2.1.31, 1.2.1.95, 2.7.8.7), encoded by LYS2 [YBR115C] and LYS5 [YGL154C]. PMID 3928261.

Genes: ILV6, ILV2, PAN5, BAT2, BAT1, ECM31, ILV5, CAB5, ILV3, LYS2, LYS5, CAB4, CAB1, PAN6, CAB2, CAB3, SIS2, VHS3